# RNA degradation - Anoxybacillus sp. B7M1
KEGG pathway anl03018
Organism: Anoxybacillus sp. B7M1 (Prokaryotes > Bacteria > Bacilli > Anoxybacillus)
The steps and any description are KEGG's general ones. This genome's genes are matched to them by orthology.
Class: Genetic Information Processing > Folding, sorting and degradation

The correct processing, quality control and turnover of cellular RNA molecules are critical to many aspects in the expression of genetic information. In eukaryotes, two major pathways of mRNA decay exist and both pathways are initiated by poly(A) shortening of the mRNA. In the 5' to 3' pathway, this is followed by decapping which then permits the 5' to 3' exonucleolytic degradation of transcripts. In the 3' to 5' pathway, the exosome, a large multisubunit complex, plays a key role. The exosome exists in archaeal cells, too. In bacteria, endoribonuclease E, a key enzyme involved in RNA decay and processing, organizes a protein complex called degradosome. RNase E or R interacts with the phosphate-dependent exoribonuclease polynucleotide phosphorylase, DEAD-box helicases, and additional factors in the RNA-degrading complex.

[Genes]
* eno (GFC29_2342): phosphopyruvate hydratase [K01689; EC 4.2.1.11]
* pnp (GFC29_441): polyribonucleotide nucleotidyltransferase [K00962; EC 2.7.7.8]
* rnr (GFC29_2338): ribonuclease R [K12573; EC 3.1.13.1]
* cshA (GFC29_3037): DEAD-box ATP-dependent RNA helicase CshA [K05592; EC 5.6.2.7]
* GFC29_1522: ATP-dependent DNA helicase, RecQ family protein [K03654; EC 5.6.2.4]
* rho (GFC29_2637): transcription termination factor Rho [K03628]
* rny (GFC29_469): ribonuclease Y [K18682; EC 3.1.-.-]
* rnjB (GFC29_450): ribonuclease J 2 [K12574; EC 3.1.-.-]
* rnjA (GFC29_232): ribonuclease J 1 [K12574; EC 3.1.-.-]
* pfkA (GFC29_2023): 6-phosphofructokinase [K00850; EC 2.7.1.11]
* dnaK (GFC29_1772): chaperone protein DnaK [K04043]
* groL (GFC29_3078): chaperonin GroL [K04077; EC 5.6.1.7]
* hfq (GFC29_507): RNA chaperone Hfq [K03666]
* ppk1 (GFC29_213): polyphosphate kinase 1 [K00937; EC 2.7.4.1]
